AGORA2 Escherichia coli P0304777 11: Ubiquinone and other terpenoid-quinone biosynthesis
Organism: Escherichia coli P0304777 11
28 reactions and 17 genes.

1. oxidoreductase, EC 1.14.13.-
   2-Octaprenyl-3-methyl-6-methoxy-1,4-benzoquinone + Nicotinamide adenine dinucleotide phosphate - reduced + O2 → Water + Nicotinamide adenine dinucleotide phosphate + 2-Octaprenyl-3-methyl-5-hydroxy-6-methoxy-1,4-benzoquinone  (cytosol)
   Genes: 1116172.3.1034_16.peg
   MetaNetX MNXR60025

2. 3-demethylubiquinone-9 3-o-methyltransferase, EC 2.1.1.64
   S-Adenosyl-L-methionine + 2-Octaprenyl-3-methyl-5-hydroxy-6-methoxy-1,4-benzoquinone ⇌ S-Adenosyl-L-homocysteine + Ubiquinone-8  (cytosol)
   Genes: 1116172.3.2721_11.peg or 1116172.3.2721_11.peg
   MetaNetX MNXR85363

3. S-adenosylmethione,2-demthylmenaquinone methyltransferase (menaquinone 7)
   S-Adenosyl-L-homocysteine + Menaquinol 7 + Nicotinamide adenine dinucleotide phosphate → 2-Demethylmenaquinone 7 + S-Adenosyl-L-methionine + Nicotinamide adenine dinucleotide phosphate - reduced  (cytosol)
   MetaNetX MNXR93929

4. 1,4-dihydroxy-2-naphthoate polyprenyltransferase, EC 2.5.1.74
   2-Demethylmenaquinone 7 + Carbon dioxide + Nicotinamide adenine dinucleotide - reduced + Diphosphate → 1,4-Dihydroxy-2-naphthoate + all-trans-Heptaprenyl diphosphate + Nicotinamide adenine dinucleotide  (cytosol)
   MetaNetX MNXR79883

5. 1,4-dihydroxy-2-naphthoate octaprenyltransferase
   1,4-Dihydroxy-2-naphthoate + all-trans-Octaprenyl diphosphate → 2-Demethylmenaquinone 8 + Carbon dioxide + proton + Diphosphate  (cytosol)
   Genes: 1116172.3.4612.peg

6. S-adenosylmethione:2-demthylmenaquinone methyltransferase (menaquinone 8)
   2-Demethylmenaquinone 8 + S-Adenosyl-L-methionine ⇌ S-Adenosyl-L-homocysteine + proton + Menaquinone 8  (cytosol)
   Genes: 1116172.3.4512.peg
   MetaNetX MNXR68360

7. 1,4-dihydroxy-2-naphthoate octaprenyltransferase, EC 2.5.1.74
   1,4-Dihydroxy-2-naphthoate + proton + all-trans-Octaprenyl diphosphate → 2-Demethylmenaquinol 8 + Carbon dioxide + Diphosphate  (cytosol)
   MetaNetX MNXR55224

8. S-adenosylmethione:2-demthylmenaquinole methyltransferase (menaquinone 8), EC 2.1.1.163
   2-Demethylmenaquinol 8 + S-Adenosyl-L-methionine → S-Adenosyl-L-homocysteine + proton + Menaquinol 8  (cytosol)
   MetaNetX MNXR710

9. 3-Dimethylubiquinonol 3-methyltransferase, EC 2.1.1.64
   2-Octaprenyl-3-methyl-5-hydroxy-6-methoxy-1,4-benzoquinol + S-Adenosyl-L-methionine → S-Adenosyl-L-homocysteine + proton + Ubiquinol-8  (cytosol)
   MetaNetX MNXR1632

10. 2-octaprenyl-6-hydroxyphenol methylase, EC 2.1.1.222, 2.1.1.64
   2-Octaprenyl-6-hydroxyphenol + S-Adenosyl-L-methionine → 2-Octaprenyl-6-methoxyphenol + S-Adenosyl-L-homocysteine + proton  (cytosol)
   Genes: 1116172.3.2721_11.peg or 1116172.3.2721_11.peg
   MetaNetX MNXR3953

11. 2-octaprenyl-6-methoxyphenol hydroxylase, EC 1.14.13.-
   2-Octaprenyl-6-methoxyphenol + O2 → 2-Octaprenyl-6-methoxy-1,4-benzoquinone + Water  (cytosol)
   Genes: 1116172.3.3487.peg
   MetaNetX MNXR80794

12. 2-octaprenyl-6-methoxyphenol hydroxylase (anaerobic), EC 1.14.13.-
   2-Octaprenyl-6-methoxyphenol + 2 ATP + 3 Water + Nicotinamide adenine dinucleotide → 2-Octaprenyl-6-methoxy-1,4-benzoquinol + 2 ADP + 3 proton + Nicotinamide adenine dinucleotide - reduced + 2 hydrogenphosphate  (cytosol)

13. 2-Octaprenyl-6-methoxy-benzoquinol methylase, EC 2.1.1.201
   2-Octaprenyl-6-methoxy-1,4-benzoquinol + S-Adenosyl-L-methionine → 2-Octaprenyl-3-methyl-6-methoxy- 1,4-benzoquinol + S-Adenosyl-L-homocysteine + proton  (cytosol)
   MetaNetX MNXR69584

14. 2-Octaprenyl-3-methyl-6-methoxy-1,4-benzoquinol hydroxylase (anaerobic), EC 1.14.13.-
   2-Octaprenyl-3-methyl-6-methoxy- 1,4-benzoquinol + 2 ATP + 3 Water + Nicotinamide adenine dinucleotide → 2-Octaprenyl-3-methyl-5-hydroxy-6-methoxy-1,4-benzoquinol + 2 ADP + 3 proton + Nicotinamide adenine dinucleotide - reduced + 2 hydrogenphosphate  (cytosol)
   MetaNetX MNXR69587

15. Chorismate pyruvate lyase, EC 4.1.3.40
   chorismate → 4-hydroxybenzoate + Pyruvate  (cytosol)
   Genes: 1116172.3.4732_1.peg
   MetaNetX MNXR1161

16. Hydroxybenzoate octaprenyltransferase, EC 2.5.1.39
   4-hydroxybenzoate + all-trans-Octaprenyl diphosphate → 3-Octaprenyl-4-hydroxybenzoate + Diphosphate  (cytosol)
   Genes: 1116172.3.4733_4.peg
   MetaNetX MNXR55621

17. Octaprenyl-hydroxybenzoate decarboxylase, EC 4.1.1.-
   3-Octaprenyl-4-hydroxybenzoate + proton → 2-Octaprenylphenol + Carbon dioxide  (cytosol)
   Genes: 1116172.3.4520_6.peg
   MetaNetX MNXR3978

18. R04987, EC 1.14.13.-
   2-Octaprenylphenol + proton + Nicotinamide adenine dinucleotide phosphate - reduced + O2 → 2-Octaprenyl-6-hydroxyphenol + Water + Nicotinamide adenine dinucleotide phosphate  (cytosol)
   Genes: 1116172.3.3486.peg
   MetaNetX MNXR15867

19. 2-Octaprenylphenol hydroxylase (anaerobic)
   2-Octaprenylphenol + 2 ATP + 3 Water + Nicotinamide adenine dinucleotide → 2-Octaprenyl-6-hydroxyphenol + 2 ADP + 3 proton + Nicotinamide adenine dinucleotide - reduced + 2 hydrogenphosphate  (cytosol)
   MetaNetX MNXR3981

20. 2 succinyl 6 hydroxy 2 4 cyclohexadiene 1 carboxylate synthase, EC 4.2.99.20, 2.2.1.9
   2-Oxoglutarate + proton + Isochorismate ⇌ 2-Succinyl-6-hydroxy-2,4-cyclohexadiene-1-carboxylate + Carbon dioxide + Pyruvate  (cytosol)
   MetaNetX MNXR27537

21. O-succinylbenzoate-CoA synthase, EC 4.2.1.-
   2-Succinyl-6-hydroxy-2,4-cyclohexadiene-1-carboxylate → Water + o-Succinylbenzoate  (cytosol)
   Genes: 1116172.3.2750.peg
   MetaNetX MNXR4945

22. o-succinylbenzoate-CoA ligase, EC 6.2.1.26
   ATP + Coenzyme A + o-Succinylbenzoate → AMP + Diphosphate + O-Succinylbenzoyl-CoA  (cytosol)
   Genes: 1116172.3.2749.peg
   MetaNetX MNXR4944

23. 1,4-dihydroxy-2-naphthoyl-CoA synthase
   proton + O-Succinylbenzoyl-CoA → 1,4-Dihydroxy-2-naphthoyl-CoA + Water  (cytosol)
   Genes: ECP030477711_RS13890

24. 1,4-dihydroxy-2-naphthoyl-CoA hydrolase
   1,4-Dihydroxy-2-naphthoyl-CoA + Water → Coenzyme A + 1,4-Dihydroxy-2-naphthoate + proton  (cytosol)
   Genes: 1116172.3.2140.peg

25. naphthoate synthase, EC 4.1.3.36
   O-Succinylbenzoyl-CoA → Coenzyme A + 1,4-Dihydroxy-2-naphthoate  (cytosol)
   Genes: 1116172.3.2751.peg
   MetaNetX MNXR3857

26. isochorismate synthase, EC 5.4.99.6
   chorismate ⇌ Isochorismate  (cytosol)
   Genes: 1116172.3.2754.peg
   MetaNetX MNXR3070

27. 2-succinyl-5-enolpyruvyl-6-hydroxy-3-cyclohexene-1-carboxylic-acid synthase, EC 2.2.1.9
   2-Oxoglutarate + proton + Isochorismate → 2-Succinyl-5-enolpyruvyl-6-hydroxy-3-cyclohexene-1-carboxylate + Carbon dioxide  (cytosol)
   Genes: 1116172.3.2753.peg
   MetaNetX MNXR57284

28. 2-succinyl-6-hydroxy-2,4-cyclohexadiene-1-carboxylate synthase, EC 4.2.99.20
   2-Succinyl-5-enolpyruvyl-6-hydroxy-3-cyclohexene-1-carboxylate → 2-Succinyl-6-hydroxy-2,4-cyclohexadiene-1-carboxylate + Pyruvate  (cytosol)
   Genes: 1116172.3.2752.peg
   MetaNetX MNXR57288